One subsystem of Thermoanaerobacter_sp._X514_SEED_model (yw595/SEED), a genome-scale metabolic model of Thermoanaerobacter sp. X514: 3 reactions and 4 genes.

1. Lactose galactohydrolase, EC 3.2.1.23
   H2O + LACT <-> D-Glucose + Galactose  (cytosol)
   Genes: peg.1069

2. ATP:D-galactose 1-phosphotransferase, EC 2.7.1.6
   ATP + Galactose <-> ADP + D-Galactose 1-phosphate  (cytosol)
   Genes: peg.1061

3. UTP:alpha-D-hexose-1-phosphate uridylyltransferase, EC 2.7.7.10
   UTP + D-Galactose 1-phosphate <-> PPi + UDP-galactose  (cytosol)
   Genes: (peg.1060) or (peg.204)

Genes: peg.1069, peg.1061, peg.1060, peg.204

Subsystem: Lactose and Galactose Uptake and Utilization